Cardiolipin Biosynthesis CL(18:0/16:0/18:2(9Z,12Z)/18:2(9Z,12Z)) (SMP0027952, PW028829)

Organism: Homo sapiens
Category: Metabolite Pathway / Metabolic

Description:
Cardiolipin (CL) is an important component of the inner mitochondrial membrane where it constitutes about 20% of the total lipid composition. It is essential for the optimal function of numerous enzymes that are involved in mitochondrial energy metabolism. (Wikipedia) Cardiolipin biosynthesis occurs mainly in the mitochondria, but there also exists an alternative synthesis route for CDP-diacylglycerol that takes place in the endoplasmic reticulum. This second route may supplement this pathway. All membrane-localized enzymes are coloured dark green in the image. First, dihydroxyacetone phosphate (or glycerone phosphate) from glycolysis is used by the cytosolic enzyme glycerol-3-phosphate dehydrogenase [NAD(+)] to synthesize sn-glycerol 3-phosphate. Second, the mitochondrial outer membrane enzyme glycerol-3-phosphate acyltransferase esterifies an acyl-group to the sn-1 position of sn-glycerol 3-phosphate to form 1-acyl-sn-glycerol 3-phosphate (lysophosphatidic acid or LPA). Third, the enzyme 1-acyl-sn-glycerol-3-phosphate acyltransferase converts LPA into phosphatidic acid (PA or 1,2-diacyl-sn-glycerol 3-phosphate) by esterifying an acyl-group to the sn-2 position of the glycerol backbone. PA is then transferred to the inner mitochondrial membrane to continue cardiolipin synthesis. Fourth, magnesium-dependent phosphatidate cytidylyltransferase catalyzes the conversion of PA into CDP-diacylglycerol. Fifth, CDP-diacylglycerol--glycerol-3-phosphate 3-phosphatidyltransferase synthesizes phosphatidylglycerophosphate (PGP). Sixth, phosphatidylglycerophosphatase and protein-tyrosine phosphatase dephosphorylates PGP to form phosphatidylglycerol (PG). Last, cardiolipin synthase catalyzes the synthesis of cardiolipin by transferring a phosphatidyl group from a second CDP-diacylglycerol to PG. It requires a divalent metal cation cofactor.

Reactions and transport:
1. NADH + Dihydroxyacetone phosphate + Hydrogen Ion => NAD + Glycerol 3-phosphate; catalysed by Glycerol-3-phosphate dehydrogenase [NAD(+)], cytoplasmic (GPD1)
2. Stearoyl-CoA + Glycerol 3-phosphate => Coenzyme A + LPA(18:0/0:0); catalysed by Glycerol-3-phosphate acyltransferase 1, mitochondrial (GPAM)
3. LPA(18:0/0:0) + Palmityl-CoA => Coenzyme A + PA(18:0/16:0); catalysed by 1-acyl-sn-glycerol-3-phosphate acyltransferase epsilon (AGPAT5)
4. Cytidine triphosphate + PA(18:0/16:0) => Pyrophosphate + CDP-DG(18:0/16:0); catalysed by Phosphatidate cytidylyltransferase 2 (CDS2); EC 2.7.7.41
5. CDP-DG(18:0/16:0) + Glycerol 3-phosphate => Cytidine monophosphate + PGP(18:0/16:0); catalysed by CDP-diacylglycerol--glycerol-3-phosphate 3-phosphatidyltransferase, mitochondrial (PGS1); EC 2.7.8.5
6. Water + PGP(18:0/16:0) => PG(18:0/16:0) + Phosphate; catalysed by Phosphatidylglycerophosphatase and protein-tyrosine phosphatase 1 (PTPMT1)
7. CDP-DG(18:2(9Z,12Z)/18:2(9Z,12Z)) + PG(18:0/16:0) => Cytidine monophosphate + CL(18:0/16:0/18:2(9Z,12Z)/18:2(9Z,12Z)); catalysed by Cardiolipin synthase (CRLS1)

Linked pathways:
Glycolysis via Dihydroxyacetone phosphate

Proteins:
Phosphatidate cytidylyltransferase 2 (CDS2, O95674); Cardiolipin synthase (CRLS1, Q9UJA2); CDP-diacylglycerol--glycerol-3-phosphate 3-phosphatidyltransferase, mitochondrial (PGS1, Q32NB8); Glycerol-3-phosphate acyltransferase 1, mitochondrial (GPAM, Q9HCL2); Glycerol-3-phosphate dehydrogenase [NAD(+)], cytoplasmic (GPD1, P21695); Phosphatidylglycerophosphatase and protein-tyrosine phosphatase 1 (PTPMT1, Q8WUK0); 1-acyl-sn-glycerol-3-phosphate acyltransferase epsilon (AGPAT5, Q9NUQ2)

Metabolites:
CDP-DG(18:0/16:0); CDP-DG(18:2(9Z,12Z)/18:2(9Z,12Z)); CL(18:0/16:0/18:2(9Z,12Z)/18:2(9Z,12Z)); Coenzyme A; Cytidine monophosphate; Cytidine triphosphate; Dihydroxyacetone phosphate; Glycerol 3-phosphate; Hydrogen Ion; LPA(18:0/0:0); NAD; NADH; PA(18:0/16:0); PG(18:0/16:0); PGP(18:0/16:0); Palmityl-CoA; Phosphate; Pyrophosphate; Stearoyl-CoA; Water

References:
PMID 16678169, PMID 21173190, PMID 22409430, PMID 18238778, PMID 16460752, PMID 24549054, PMID 7772607, PMID 14702039, PMID 17974005